Organism: Bos taurus
Category: Metabolic
Propagated by homology from PW026068

Reactions among these elements:
1. Dihydroxyacetone phosphate + NADH => Glycerol 3-phosphate + NAD; catalysed by Glycerol-3-phosphate dehydrogenase [NAD(+)], cytoplasmic (GPD1)
2. Docosadienoyl-CoA + Glycerol 3-phosphate => Coenzyme A + LysoPA(22:2(13Z,16Z)/0:0); catalysed by Glycerol-3-phosphate acyltransferase (GNPAT)
3. LysoPA(22:2(13Z,16Z)/0:0) + Eicosapentaenoyl-CoA => Coenzyme A + PA(22:2(13Z,16Z)/20:5(5Z,8Z,11Z,14Z,17Z)); catalysed by 1-Acyl-sn-glycerol-3-phosphate acyltransferase
4. PA(22:2(13Z,16Z)/20:5(5Z,8Z,11Z,14Z,17Z)) + Water => DG(22:2(13Z,16Z)/20:5(5Z,8Z,11Z,14Z,17Z)/0:0) + Phosphate; catalysed by Phosphatidate phosphatase
5. DG(22:2(13Z,16Z)/20:5(5Z,8Z,11Z,14Z,17Z)/0:0) + Adrenoyl-CoA => TG(22:2(13Z,16Z)/20:5(5Z,8Z,11Z,14Z,17Z)/22:4(7Z,10Z,13Z,16Z)) + Coenzyme A; catalysed by Diacylglycerol O-acyltransferase

Proteins:
Glycerol-3-phosphate dehydrogenase [NAD(+)], cytoplasmic (GPD1, Q5EA88)

Metabolites:
Adrenoyl-CoA; Coenzyme A; DG(22:2(13Z,16Z)/20:5(5Z,8Z,11Z,14Z,17Z)/0:0); Dihydroxyacetone phosphate; Docosadienoyl-CoA; Eicosapentaenoyl-CoA; Glycerol 3-phosphate; Hydrogen Ion; LysoPA(22:2(13Z,16Z)/0:0); NAD; NADH; PA(22:2(13Z,16Z)/20:5(5Z,8Z,11Z,14Z,17Z)); Phosphate; TG(22:2(13Z,16Z)/20:5(5Z,8Z,11Z,14Z,17Z)/22:4(7Z,10Z,13Z,16Z)); Water

Description:
A triglyceride (TG, triacylglycerol, TAG, or triacylglyceride) is an ester derived from glycerol and three fatty acids. Triglycerides are the main constituents of body fat in humans and other animals, as well as vegetable fat. They are also present in the blood to enable the bidirectional transference of adipose fat and blood glucose from the liver, and are a major component of human skin oils. (Wikipedia) De novo biosynthesis of triglycerides is also known as the phosphatidic acid pathway, and it is mainly associated with the liver and adipose tissue. All membrane-localized enzymes are coloured dark green in the image. First, dihydroxyacetone phosphate (or glycerone phosphate) from glycolysis is used by the cytosolic enzyme glycerol-3-phosphate dehydrogenase [NAD(+)] to synthesize sn-glycerol 3-phosphate. Second, the mitochondrial outer membrane enzyme glycerol-3-phosphate acyltransferase esterifies an acyl-group to the sn-1 position of sn-glycerol 3-phosphate to form 1-acyl-sn-glycerol 3-phosphate (lysophosphatidic acid or LPA). The next three steps are localized to the endoplasmic reticulum membrane. The enzyme 1-acyl-sn-glycerol-3-phosphate acyltransferase converts LPA into phosphatidic acid (1,2-diacyl-sn-glycerol 3-phosphate) by esterifying an acyl-group to the sn-2 position of the glycerol backbone. Next, magnesium-dependent phosphatidate phosphatase catalyzes the conversion of phosphatidic acid into diacylglycerol. Last, the enzyme diacylglycerol O-acyltransferase synthesizes triacylglycerol from diacylglycerol and a fatty acyl-CoA.

Pathway: De Novo Triacylglycerol Biosynthesis TG(22:2(13Z,16Z)/20:5(5Z,8Z,11Z,14Z,17Z)/22:4(7Z,10Z,13Z,16Z)) (PW159104)